EMBL GEMs Alkaliphilus transvaalensis ATCC 700919: Purine and Pyrimidine Biosynthesis
Organism: Alkaliphilus transvaalensis ATCC 700919
22 reactions and 24 genes.
The model file names no subsystems; reactions are grouped by the subsystem or pathway that their identifiers have in BiGG, VMH, KEGG or MetaCyc, so a group may be only a fragment of its pathway.

reaction | equation | compartment | EC | gene rule | PMID
ADSS: Adenylosuccinate synthase | L-Aspartate + GTP + IMP → N6-(1,2-Dicarboxyethyl)-AMP + GDP + 2 H+ + Phosphate | cytosol | 6.3.4.4 | WP_026476789.1 | -
ADSL1r: Adenylsuccinate lyase | N6-(1,2-Dicarboxyethyl)-AMP ⇌ AMP + Fumarate | cytosol | 4.3.2.2 | WP_026476079.1 | -
ADSL2r: Adenylosuccinate lyase | (S)-2-[5-Amino-1-(5-phospho-D-ribosyl)imidazole-4-carboxamido]succinate ⇌ 5-Amino-1-(5-Phospho-D-ribosyl)imidazole-4-carboxamide + Fumarate | cytosol | 4.3.2.2 | WP_026476079.1 | -
AICART: Phosphoribosylaminoimidazolecarboxamide formyltransferase | 10-Formyltetrahydrofolate + 5-Amino-1-(5-Phospho-D-ribosyl)imidazole-4-carboxamide ⇌ 5-Formamido-1-(5-phospho-D-ribosyl)imidazole-4-carboxamide + 5,6,7,8-Tetrahydrofolate | cytosol | 2.1.2.3 | WP_026478906.1 | -
IMPC: IMP cyclohydrolase | H2O + IMP ⇌ 5-Formamido-1-(5-phospho-D-ribosyl)imidazole-4-carboxamide | cytosol | 3.5.4.10 | WP_026478906.1 | -
GARFT: Phosphoribosylglycinamide formyltransferase | 10-Formyltetrahydrofolate + N1-(5-Phospho-D-ribosyl)glycinamide ⇌ N2-Formyl-N1-(5-phospho-D-ribosyl)glycinamide + H+ + 5,6,7,8-Tetrahydrofolate | cytosol | 2.1.2.2 | WP_026478907.1 | -
AIRC3: Phosphoribosylaminoimidazole carboxylase (mutase rxn) | 5-amino-1-(5-phospho-D-ribosyl)imidazole-4-carboxylate ⇌ 5-phosphoribosyl-5-carboxyaminoimidazole | cytosol | 5.4.99.18 | WP_026478535.1 | -
ASPCT: Aspartate carbamoyltransferase | L-Aspartate + Carbamoyl phosphate → N-Carbamoyl-L-aspartate + H+ + Phosphate | cytosol | 2.1.3.2 | WP_026478840.1 and WP_026478841.1 | -
DHORTS: Dihydroorotase | (S)-Dihydroorotate + H2O ⇌ N-Carbamoyl-L-aspartate + H+ | cytosol | 3.5.2.3 | WP_026476609.1 | -
CTPS2: CTP synthase (glutamine) | ATP + L-Glutamine + H2O + UTP → ADP + CTP + L-Glutamate + 2 H+ + Phosphate | cytosol | 6.3.4.2 | WP_026477312.1 | -
DHORD5: Dihydroorotic acid (menaquinone-8) | (S)-Dihydroorotate + Menaquinone 8 → Menaquinol 8 + Orotate | cytosol | - | WP_026476614.1 and WP_026476615.1 | -
ORPT: Orotate phosphoribosyltransferase | Orotidine 5'-phosphate + Diphosphate ⇌ Orotate + 5-Phospho-alpha-D-ribose 1-diphosphate | cytosol | 2.4.2.10 | WP_026476616.1 | -
GLUPRT: Glutamine phosphoribosyldiphosphate amidotransferase | L-Glutamine + H2O + 5-Phospho-alpha-D-ribose 1-diphosphate → L-Glutamate + Diphosphate + 5-Phospho-beta-D-ribosylamine | cytosol | 2.4.2.14 | WP_026478909.1 | -
PRAGSr: Phosphoribosylglycinamide synthase | ATP + Glycine + 5-Phospho-beta-D-ribosylamine ⇌ ADP + N1-(5-Phospho-D-ribosyl)glycinamide + H+ + Phosphate | cytosol | 6.3.4.13 | WP_026478905.1 | -
DHORDi: Dihydoorotic acid dehydrogenase  irreversible | (S)-Dihydroorotate + O2 → Hydrogen peroxide + Orotate | cytosol | 1.3.99.11 | WP_026476614.1 and WP_026476615.1 | -
IMPD: IMP dehydrogenase | H2O + IMP + NAD+ → H+ + NADH + Xanthosine 5'-phosphate | cytosol | 1.1.1.205 | WP_026475908.1 or WP_026476630.1 or WP_026477724.1 or WP_026478918.1 | -
GMPS2: GMP synthase | ATP + L-Glutamine + H2O + Xanthosine 5'-phosphate → AMP + L-Glutamate + GMP + 2 H+ + Diphosphate | cytosol | 6.3.5.2 | WP_026476620.1 or WP_026478917.1 | -
GK2: Guanylate kinase  GMPdATP | DATP + GMP ⇌ DADP + GDP | cytosol | 2.7.4.8 | WP_034327622.1 | -
OMPDC: Orotidine-5'-phosphate decarboxylase | H+ + Orotidine 5'-phosphate → CO2 + UMP | cytosol | 4.1.1.23 | WP_026476610.1 | -
PRAIS: Phosphoribosylaminoimidazole synthase | ATP + 2-(Formamido)-N1-(5-phospho-D-ribosyl)acetamidine → ADP + 5-amino-1-(5-phospho-D-ribosyl)imidazole + 2 H+ + Phosphate | cytosol | 6.3.3.1 | WP_026478908.1 | -
AIRC2: Phosphoribosylaminoimidazole carboxylase | 5-amino-1-(5-phospho-D-ribosyl)imidazole + ATP + Bicarbonate → 5-phosphoribosyl-5-carboxyaminoimidazole + ADP + H+ + Phosphate | cytosol | 6.3.4.18 | WP_026478535.1 | -
PRASCSi: Phosphoribosylaminoimidazolesuccinocarboxamide synthase | 5-amino-1-(5-phospho-D-ribosyl)imidazole-4-carboxylate + L-Aspartate + ATP → (S)-2-[5-Amino-1-(5-phospho-D-ribosyl)imidazole-4-carboxamido]succinate + ADP + H+ + Phosphate | cytosol | 6.3.2.6 | WP_026478913.1 | -

Genes: WP_026476079.1, WP_026476789.1, WP_026478906.1, WP_026478535.1, WP_026478840.1, WP_026478841.1, WP_026477312.1, WP_026476614.1, WP_026476615.1, WP_026476609.1, WP_026478907.1, WP_034327622.1, WP_026478909.1, WP_026476620.1, WP_026478917.1, WP_026475908.1, WP_026476630.1, WP_026477724.1, WP_026478918.1, WP_026476610.1, WP_026476616.1, WP_026478905.1, WP_026478908.1, WP_026478913.1